Porphyrin metabolism - Xanthomonas oryzae pv. oryzae MAFF 311018
KEGG pathway xom00860
Organism: Xanthomonas oryzae pv. oryzae MAFF 311018 (Prokaryotes > Bacteria > other Gammaproteobacteria > Xanthomonas)
Genes are placed on KEGG's reference pathway by orthology. The organism may not use every step.
Class: Metabolism > Metabolism of cofactors and vitamins

[Heme biosynthesis, plants and bacteria, glutamate => heme (module M00121, complete in this genome)]
1) L-Glutamate => L-Glutamyl-tRNA(Glu). tRNA(Glu) + L-Glutamate + ATP <=> L-Glutamyl-tRNA(Glu) + Diphosphate + AMP (R05578, EC 6.1.1.17). Catalysed by glutamyl-tRNA synthetase: XOO1394.
2) L-Glutamyl-tRNA(Glu) => (S)-4-Amino-5-oxopentanoate. L-Glutamyl-tRNA(Glu) + NADPH + H+ <=> (S)-4-Amino-5-oxopentanoate + tRNA(Glu) + NADP+ (R04109, EC 1.2.1.70). Catalysed by glutamyl-tRNA reductase: XOO3409.
3) (S)-4-Amino-5-oxopentanoate => 5-Aminolevulinate. 5-Aminolevulinate <=> (S)-4-Amino-5-oxopentanoate (R02272, EC 5.4.3.8). Catalysed by glutamate-1-semialdehyde 2,1-aminomutase: XOO1128.
4) 5-Aminolevulinate => Porphobilinogen. 2 5-Aminolevulinate <=> Porphobilinogen + 2 H2O (R00036, EC 4.2.1.24). Catalysed by porphobilinogen synthase: XOO0365.
5) Porphobilinogen => Hydroxymethylbilane. 4 Porphobilinogen + H2O <=> Hydroxymethylbilane + 4 Ammonia (R00084, EC 2.5.1.61). Catalysed by hydroxymethylbilane synthase: XOO3778.
6) Hydroxymethylbilane => Uroporphyrinogen III. Hydroxymethylbilane <=> Uroporphyrinogen III + H2O (R03165, EC 4.2.1.75). Catalysed by uroporphyrinogen-III synthase: XOO3862.
7) Uroporphyrinogen III => Coproporphyrinogen III. Uroporphyrinogen III <=> Coproporphyrinogen III + 4 CO2 (R03197, EC 4.1.1.37). Catalysed by uroporphyrinogen decarboxylase: XOO1141.
8) Coproporphyrinogen III => Protoporphyrinogen IX. Coproporphyrinogen III + Oxygen <=> Protoporphyrinogen IX + 2 CO2 + 2 H2O (R03220, EC 1.3.3.3). Catalysed by coproporphyrinogen III oxidase: XOO4002.
9) Protoporphyrinogen IX => Protoporphyrin. Protoporphyrinogen IX + 3 Acceptor <=> Protoporphyrin + 3 Reduced acceptor (R12605, EC 1.3.99.-). Catalysed by protoporphyrinogen IX oxidase: XOO1845.
10) Protoporphyrin => Heme. Protoporphyrin + Fe2+ <=> Heme + 2 H+ (R00310, EC 4.98.1.1). Catalysed by protoporphyrin/coproporphyrin ferrochelatase: XOO4154.

[Siroheme biosynthesis, glutamyl-tRNA => siroheme (module M00846, complete in this genome)]
1) L-Glutamyl-tRNA(Glu) => (S)-4-Amino-5-oxopentanoate. Reaction R04109 (XOO3409), as in step 2 of module M00121.
2) (S)-4-Amino-5-oxopentanoate => 5-Aminolevulinate. Reaction R02272 (XOO1128), as in step 3 of module M00121.
3) 5-Aminolevulinate => Porphobilinogen. Reaction R00036 (XOO0365), as in step 4 of module M00121.
4) Porphobilinogen => Hydroxymethylbilane. Reaction R00084 (XOO3778), as in step 5 of module M00121.
5) Hydroxymethylbilane => Uroporphyrinogen III. Reaction R03165 (XOO3862), as in step 6 of module M00121.
6) Uroporphyrinogen III => Precorrin 2. 2 S-Adenosyl-L-methionine + Uroporphyrinogen III <=> 2 S-Adenosyl-L-homocysteine + Precorrin 2 (R03194, EC 2.1.1.107). Catalysed by uroporphyrin-III C-methyltransferase / precorrin-2 dehydrogenase / sirohydrochlorin ferrochelatase: XOO3208; uroporphyrin-III C-methyltransferase: XOO3861.
7) Precorrin 2 => Sirohydrochlorin. Precorrin 2 + NAD+ <=> Sirohydrochlorin + NADH + H+ (R03947, EC 1.3.1.76). Catalysed by uroporphyrin-III C-methyltransferase / precorrin-2 dehydrogenase / sirohydrochlorin ferrochelatase: XOO3208; precorrin-2 dehydrogenase: XOO2947.
8) Sirohydrochlorin => Siroheme. Siroheme + 2 H+ <=> Fe2+ + Sirohydrochlorin (R02864, EC 4.99.1.4). Catalysed by uroporphyrin-III C-methyltransferase / precorrin-2 dehydrogenase / sirohydrochlorin ferrochelatase: XOO3208.

[Cobalamin biosynthesis, cobyrinate a,c-diamide => cobalamin (module M00122, partly present)]
1) Cob(II)yrinate a,c diamide => Adenosyl cobyrinate a,c diamide. 2 ATP + 2 Cob(II)yrinate a,c diamide + [Reduced NADPH---hemoprotein reductase] <=> 2 Triphosphate + 2 Adenosyl cobyrinate a,c diamide + [Oxidized NADPH---hemoprotein reductase] (R12184, EC 2.5.1.17). Catalysed by cob(I)alamin adenosyltransferase: XOO3533; cob(I)alamin adenosyltransferase: XOO1239.
2) Adenosyl cobyrinate a,c diamide => Adenosyl cobyrinate hexaamide. Reaction R05225. No gene is listed for this step.
3) Adenosyl cobyrinate hexaamide => Adenosyl cobinamide. Reaction R07302. No gene is listed for this step.
4) Adenosyl cobinamide => Adenosyl cobinamide phosphate. Adenosyl cobinamide + ATP <=> Adenosyl cobinamide phosphate + ADP (R05221, EC 2.7.1.156). Catalysed by adenosylcobinamide kinase / adenosylcobinamide-phosphate guanylyltransferase: XOO1240. Alternatively: Adenosyl cobinamide + GTP <=> Adenosyl cobinamide phosphate + GDP (R06558, EC 2.7.1.156). Catalysed by adenosylcobinamide kinase / adenosylcobinamide-phosphate guanylyltransferase: XOO1240.
5) Adenosyl cobinamide phosphate => Adenosine-GDP-cobinamide. Adenosyl cobinamide phosphate + GTP <=> Adenosine-GDP-cobinamide + Diphosphate (R05222, EC 2.7.7.62). Catalysed by adenosylcobinamide kinase / adenosylcobinamide-phosphate guanylyltransferase: XOO1240.
6) New starting compound: Dimethylbenzimidazole => N1-(5-Phospho-alpha-D-ribosyl)-5,6-dimethylbenzimidazole. Nicotinate D-ribonucleotide + Dimethylbenzimidazole <=> Nicotinate + N1-(5-Phospho-alpha-D-ribosyl)-5,6-dimethylbenzimidazole + H+ (R04148, EC 2.4.2.21). Catalysed by nicotinate-nucleotide--dimethylbenzimidazole phosphoribosyltransferase: XOO1241.
7) N1-(5-Phospho-alpha-D-ribosyl)-5,6-dimethylbenzimidazole => alpha-Ribazole. N1-(5-Phospho-alpha-D-ribosyl)-5,6-dimethylbenzimidazole + H2O <=> alpha-Ribazole + Orthophosphate (R04594, EC 3.1.3.73). Catalysed by alpha-ribazole phosphatase: XOO1242.
8) Adenosine-GDP-cobinamide + alpha-Ribazole => Cobamide coenzyme. Cobamide coenzyme + GMP <=> Adenosine-GDP-cobinamide + alpha-Ribazole (R05223, EC 2.7.8.26). Catalysed by adenosylcobinamide-GDP ribazoletransferase: XOO1243.

[Further reactions]
  Coproporphyrin III => Fe-coproporphyrin III. Fe-coproporphyrin III + 2 H+ <=> Coproporphyrin III + Fe2+ (R11329, EC 4.99.1.9). Catalysed by protoporphyrin/coproporphyrin ferrochelatase: XOO4154.
  Cob(I)yrinate a,c diamide => Adenosyl cobyrinate a,c diamide. Cob(I)yrinate a,c diamide + ATP <=> Adenosyl cobyrinate a,c diamide + Triphosphate (R05220, EC 2.5.1.17). Catalysed by cob(I)alamin adenosyltransferase: XOO3533; cob(I)alamin adenosyltransferase: XOO1239.
  Uroporphyrinogen I => Coproporphyrinogen I. Uroporphyrinogen I <=> Coproporphyrinogen I + 4 CO2 (R04972, EC 4.1.1.37). Catalysed by uroporphyrinogen decarboxylase: XOO1141.
  Fe2+ => Fe3+. Oxygen + 4 Fe2+ + 4 H+ <=> 4 Fe3+ + 2 H2O (R00078, EC 1.16.3.1). Catalysed by bacterioferritin: XOO1885, XOO3926, XOO0832.
  Heme => Heme O. Heme + H2O + trans,trans-Farnesyl diphosphate <=> Heme O + Diphosphate (R07411, EC 2.5.1.141). Catalysed by heme o synthase: XOO3911.
  Heme O => Heme A. Heme O + H2O + 2 Acceptor <=> Heme A + 2 Reduced acceptor (R07412, EC 1.17.99.9). Catalysed by heme a synthase: XOO3912.
  Cob(I)alamin => Cobamide coenzyme. ATP + Cob(I)alamin <=> Triphosphate + Cobamide coenzyme (R01492, EC 2.5.1.17). Catalysed by cob(I)alamin adenosyltransferase: XOO3533; cob(I)alamin adenosyltransferase: XOO1239.
  Cobinamide => Adenosyl cobinamide. ATP + Cobinamide <=> Triphosphate + Adenosyl cobinamide (R07268, EC 2.5.1.17). Catalysed by cob(I)alamin adenosyltransferase: XOO3533; cob(I)alamin adenosyltransferase: XOO1239.

[Modules complete in this genome]
  Heme biosynthesis, plants and bacteria, glutamate => heme (M00121)
  Siroheme biosynthesis, glutamyl-tRNA => siroheme (M00846)
